Porphyrin metabolism in Homo sapiens
Subsystem of blankName (saracardoso/Metabolic_Models), a genome-scale metabolic model of Homo sapiens. It holds 18 reactions and 18 genes.

- 2-amino-3-oxoadipate + H+ → 5-aminolevulinate + CO2 in the mitochondria. MAR04657 (EC 2.3.1.37), encoded by ALAS1 or ALAS2 or CPNE7. PMID 7592562.
- 2 5-aminolevulinate → H+ + 2 H2O + porphobilinogen in the cytosol. MAR04744 (EC 4.2.1.24), encoded by ALAD. PMID 15144063, 2394940.
- H2O + 4 porphobilinogen → 4 H+ + hydroxymethylbilane + 4 NH3 in the cytosol. MAR04746 (EC 2.5.1.61), encoded by HMBS. PMID 1418238.
- hydroxymethylbilane → H2O + uroporphyrinogen III in the cytosol. MAR04748 (EC 4.2.1.75), encoded by UROS. PMID 3138984, 6466301, 7092213.
- 4 H+ + uroporphyrinogen III → 4 CO2 + coproporphyrinogen III in the cytosol. MAR04750 (EC 4.1.1.37), encoded by UROD.
- coproporphyrinogen III + 2 H+ + O2 → 2 CO2 + 2 H2O + protoporphyrinogen IX in the cytosol. MAR04752 (EC 1.3.3.3), encoded by CPOX. PMID 11248690, 16176984, 16239244.
- 3 O2 + protoporphyrinogen IX → 3 H2O2 + protoporphyrin in the cytosol. MAR04757 (EC 1.3.3.4), encoded by PPOX.
- coproporphyrin III + 6 H+ ⇌ coproporphyrinogen III in the cytosol. MAR04770, no gene assigned. PMID 11281297.
- 6 H+ + uroporphyrin I ⇌ uroporphyrinogen III in the cytosol. MAR04769, no gene assigned. PMID 11281297.
- H2O + uroporphyrinogen I ⇌ hydroxymethylbilane in the cytosol. MAR04771, no gene assigned.
- 3 O2 + protoporphyrinogen IX → 3 H2O2 + protoporphyrin in the mitochondria. MAR04755 (EC 1.3.3.4), encoded by PPOX. PMID 14535846, 16621625, 9578577.
- Fe2+ [mitochondria] + protoporphyrin [mitochondria] → 2 H+ [cytosol] + heme [mitochondria]. MAR04758 (EC 4.99.1.1), encoded by FECH. PMID 11175906, 11215517, 11853551, 11947230, 1624416, 182145, 2310748, 3196293, 3702737, 406931, 6425295, 7309736, 8818224, 9712849, 9808757.
- biliverdin + H+ + NADH → bilirubin + NAD+ in the cytosol. MAR04764 (EC 1.3.1.24), encoded by BLVRB or BLVRA.
- 4 H+ + uroporphyrinogen I → 4 CO2 + coproporphyrinogen I in the cytosol. MAR04772 (EC 4.1.1.37), encoded by UROD. PMID 17360334.
- coproporphyrin I + 6 H+ ⇌ coproporphyrinogen I in the cytosol. MAR04773, no gene assigned. PMID 11281297.
- biliverdin + H+ + NADPH → bilirubin + NADP+ in the cytosol. MAR08634 (EC 1.5.1.30, 1.3.1.24), encoded by BLVRB or BLVRA.
- 4 Fe2+ + 4 H+ + O2 → 4 Fe3+ + 2 H2O in the extracellular. MAR03991 (EC 1.16.3.1), encoded by CP or HPS3 or FXN or FTH1 or FTMT. PMID 16405854, 2154449, 9162052, 9722559.
- ascorbate + 2 Fe3+ → dehydroascorbic acid + 2 Fe2+ + 2 H+ in the extracellular. MAR06395 (EC 1.-.-.-), encoded by CYBRD1.

Genes: CP, HPS3, FXN, FTH1, FTMT, ALAS1, ALAS2, CPNE7, ALAD, HMBS, UROS, UROD, CPOX, PPOX, FECH, BLVRB, BLVRA, CYBRD1